One subsystem of AGORA 1.03 Bifidobacterium coryneforme DSM 20216, a genome-scale metabolic model of Bifidobacterium coryneforme DSM 20216: 9 reactions and 8 genes.

reaction | equation | compartment | EC | gene rule | PMID
D-Fructose 1-Phosphate D-Glyceraldehyde-3-Phosphate-Lyase | D-Fructose 1-phosphate <=> Dihydroxyacetone phosphate + D-Glyceraldehyde | cytosol | 4.1.2.13 | g.244860.CDS.1024 | -
Rhamnulose-1-phosphate aldolase | L-Rhamnulose 1-phosphate <=> Dihydroxyacetone phosphate + (S)-lactaldehyde | cytosol | 4.1.2.19 | g.244860.CDS.143 | -
Hexokinase (D-Mannose:ATP) | ATP + D-Mannose => ADP + proton + D-Mannose 6-phosphate | cytosol | 2.7.1.1, 2.7.1.7 | - | -
Mannose-6-Phosphate Isomerase | D-Mannose 6-phosphate <=> D-Fructose 6-phosphate | cytosol | 5.3.1.8 | g.244860.CDS.1334 | -
D-Fructose-6-phosphate D-erythrose-4-phosphate-lyase | D-Fructose 6-phosphate + hydrogenphosphate => Acetyl phosphate + D-Erythrose 4-phosphate + Water | cytosol | - | g.244860.CDS.143 | -
Mannose-1-Phosphate Guanylyltransferase (GDP) | GDP + proton + D-Mannose 1-phosphate => GDP-alpha-D-mannose(2-) + hydrogenphosphate | cytosol | 2.7.7.22 | g.244860.CDS.478 or g.244860.CDS.478 | -
D-Sorbitol Dehydrogenase (D-Fructose Producing) | Nicotinamide adenine dinucleotide + D-glucitol => D-Fructose + proton + Nicotinamide adenine dinucleotide - reduced | cytosol | 1.1.1.14, 1.1.1.15 | g.244860.CDS.1261 | -
Hexokinase (D-Fructose:ATP) | ATP + D-Fructose => ADP + D-Fructose 6-phosphate + proton | cytosol | 2.7.1.1, 2.7.1.4 | g.244860.CDS.727 | -
xylose isomerase | D-glucose <=> D-Fructose | cytosol | 5.3.1.5 | g.244860.CDS.783 or g.244860.CDS.68 | -

Genes: g.244860.CDS.143, g.244860.CDS.1024, g.244860.CDS.727, g.244860.CDS.478, g.244860.CDS.1334, g.244860.CDS.1261, g.244860.CDS.783, g.244860.CDS.68

Subsystem: Fructose and mannose metabolism